Starch and sucrose metabolism in Gardnerella pickettii JCP8017A
Subsystem of 1261062.4 (emmamglass/Gardnerella_Pangenome), a genome-scale metabolic model of Gardnerella pickettii JCP8017A. It holds 11 reactions and 16 genes.
The model file names no subsystems; reactions are grouped by the subsystem or pathway that their identifiers have in BiGG, VMH, KEGG or MetaCyc, so a group may be only a fragment of its pathway.
Gene identifiers with a prefix, such as ppac:PAP_09225, appear to be sequence matches in KEGG and can belong to other species.

- Maltose <=> D-Glucose + Amylose in the cytosol. Glycoside Hydrolase Family 77 Protein, Located In Cytosol (EC 2.4.1.25), encoded by ppac:PAP_09225 or gvg:HMPREF0421_21288 or gvg:HMPREF0421_20237.
- D-Glucoside + H2O <=> ROH + D-Glucose in the cytosol. D-Glucoside glucohydrolase (EC 3.2.1.21), encoded by now:GBF35_11770.
- Glucose-1-phosphate + Amylose <=> Phosphate + Starch in the cytosol. 1,4-alpha-D-Glucan:orthophosphate alpha-D-glucosyltransferase (EC 2.4.1.1), encoded by gvh:HMPREF9231_1311 or ppac:PAP_09225 or gvg:HMPREF0421_21227 or gvg:HMPREF0421_21288 or cpf:CPF_1087 or gvg:HMPREF0421_20237 or gvh:HMPREF9231_0024 or gva:HMPREF0424_0610.
- H2O + Starch <=> TRHL in the cytosol. R09995, encoded by gvg:HMPREF0421_20568.
- Cyclomaltodextrin + H2O <=> Maltodextrin in the cytosol. Cyclomaltodextrin dextrin-hydrolase (decyclizing) (EC 3.2.1.54), encoded by gvg:HMPREF0421_20921 or gvg:HMPREF0421_20224.
- H2O + CELB <=> 2 beta-D-Glucose in the cytosol. Cellobiose Glucohydrolase (EC 3.2.1.21), encoded by now:GBF35_11770.
- Brachiose + H2O <=> beta-D-Glucose + ALPHA-D-GLUCOSE in the cytosol. Isomaltose 6-alpha-D-glucanohydrolase (EC 3.2.1.10), encoded by gvh:HMPREF9231_0082.
- H2O => beta-D-Glucose in the cytosol. 1,4-alpha-D-glucan glucohydrolase (EC 3.2.1.21, 3.2.1.3), encoded by now:GBF35_11770.
- beta-D-Glucose 1-phosphate <=> beta-D-Glucose 6-phosphate in the cytosol. beta-D-Glucose 1-phosphate 1,6-phosphomutase (EC 5.4.2.6), encoded by hqi:H9L05_16355.
- H2O => beta-D-Xylose in the cytosol. D-xylose xylohydrolase (EC 3.2.1.37), encoded by hol:HORIV_58920.
- FRUCTOSE + ATP <=> ADP + H+ + 6-O-phosphonato-beta-D-fructofuranose in the cytosol. Hexokinase (EC 2.7.1.1, 2.7.1.4), encoded by gvh:HMPREF9231_0350.